iYL1228 strain model iKP_HM1190: genome-scale metabolic model of Klebsiella pneumoniae strain iKP_HM1190
A strain model derived from iYL1228 by gene presence; gene names are those of the reference strain.

The model has 2225 reactions, 1654 metabolites and 1186 genes. Metabolites by compartment: cytosol 967, periplasm 398, extracellular space 289.

Subsystems (reactions, genes):
- Extracellular exchange: 289, 0
- Transport, Outer Membrane Porin: 240, 5
- Glycerophospholipid Metabolism: 197, 20
- Tranpsort, Inner Membrane: 155, 136
- Cofactor and Prosthetic Group Biosynthesis: 150, 138
- Alternate Carbon Metabolism: 139, 123
- Cell Envelope Biosynthesis: 128, 47
- Nucleotide Salvage Pathway: 121, 60
- Transport, Inner Membrane: 93, 102
- Inorganic Ion Transport and Metabolism: 64, 63
- Lipopolysaccharide Biosynthesis / Recycling: 43, 30
- Membrane Lipid Metabolism: 41, 16
- Arginine and Proline Metabolism: 36, 42
- Murein Recycling: 33, 27
- Oxidative Phosphorylation: 33, 68
- Transport, Outer Membrane: 32, 20
- Purine and Pyrimidine Biosynthesis: 24, 22
- tRNA charging: 22, 24
- Glycolysis/Gluconeogenesis: 22, 31
- Tyrosine, Tryptophan, and Phenylalanine Metabolism: 21, 25
- Methionine Metabolism: 21, 21
- Unassigned: 20, 28
- Exchange: 19, 5
- Transport: 19, 3
- Valine, Leucine, and Isoleucine Metabolism: 18, 21
- Threonine and Lysine Metabolism: 17, 21
- Fatty Acid  Biosynthesis: 15, 3
- Histidine Metabolism: 15, 14
- Vitamin B12 Metabolism: 14, 13
- Glycine and Serine Metabolism: 13, 12
- Citric Acid Cycle: 12, 17
- Cysteine Metabolism: 12, 23
- Tyrosine metabolism: 10, 12
- Pentose Phosphate Pathway: 10, 11
- Murein Biosynthesis: 10, 9
- Benzoate degradation: 8, 13
- Pyruvate Metabolism: 8, 22
- Alanine and Aspartate Metabolism: 8, 11
- Anaplerotic Reactions: 8, 9
- Inositol Metabolism: 6, 7
- Nitrogen Metabolism: 6, 4
- Pentose and Glucuronate Interconversions: 6, 6
- Purine Metabolism: 6, 9
- Folate Metabolism: 6, 8
- Methylglyoxal Metabolism: 5, 8
- Lysine Metabolism: 5, 5
- Starch and Sucrose Metabolism: 5, 9
- Glutamate Metabolism: 5, 7
- Butanoate Metabolism: 4, 2
- Glycine, Serine and threonine metabolism: 3, 1
- Biomass and maintenance functions: 3, 1
- Phenylalanine Metabolism: 3, 10
- Glycerolipid Metabolism: 2, 7
- Tranport: 2, 1
- Glyoxylate Metabolism: 2, 2
- Glycerolipid metabolism: 2, 1
- Intracellular source/sink: 2, 0
- Reactions with no subsystem: 2, 4
- Amino acid, ala: 1, 0
- Alanine Aspartate Metabolism: 1, 1
- Transport, Extracellular: 1, 1
- Glutamate metabolism: 1, 2
- Purine Metabolism, Transport: 1, 1
- Riboflavin Metabolism: 1, 1
- Nucleotide Metabolism: 1, 0
- Thiamine Metabolism: 1, 1
- Tryptophan metabolism: 1, 2
- Urea Cycle: 1, 3

Biomass reaction Biomass: 0.007 ADP-L-glycero-D-manno-heptose [cytosol] + 0.621 L-Alanine [cytosol] + 0.306 L-Arginine [cytosol] + 0.204 L-Asparagine [cytosol] + 0.31 L-Aspartate [cytosol] + 71.785 ATP C10H12N5O13P3 [cytosol] + 0.0013 Cardiolipin (tetrahexadecanoyl, n-C16:0) [periplasm] + 0.0004 Cardiolipin (tetrahexadec-9-enoyl, n-C16:1) [periplasm] + 0.0002 Cardiolipin (tetraoctadec-11-enoyl, n-C18:1) [periplasm] + 0.117 CTP C9H12N3O14P3 [cytosol] + 0.078 L-Cysteine [cytosol] + 0.017 DATP C10H12N5O12P3 [cytosol] + 0.022 DCTP C9H12N3O13P3 [cytosol] + 0.022 DGTP C10H12N5O13P3 [cytosol] + 0.142 DTDP-L-rhamnose [cytosol] + 0.017 DTTP C10H13N2O14P3 [cytosol] + 0.011 D-Glucosamine 6-phosphate [cytosol] + 0.251 L-Glutamine [cytosol] + 0.304 L-Glutamate [cytosol] + 0.539 Glycine [cytosol] + 0.124 GTP C10H12N5O14P3 [cytosol] + 66.5191 H2O [cytosol] + 0.089 L-Histidine [cytosol] + 0.199 L-Isoleucine [cytosol] + 0.005 3-Deoxy-D-manno-2-octulosonate [cytosol] + 0.383 L-Leucine [cytosol] + 0.0204 2,3,2'3'-Tetrakis(beta-hydroxymyristoyl)-D-glucosaminyl-1,6-beta-D-glucosamine 1,4'-bisphosphate [cytosol] + 0.239 L-Lysine [cytosol] + 0.053 D-Mannose 1-phosphate [cytosol] + 0.095 L-Methionine [cytosol] + 0.011 Two disacharide linked murein units, pentapeptide crosslinked tetrapeptide (A2pm->D-ala) (middle of chain) [periplasm] + 0.01148 Phosphatidylethanolamine (dihexadecanoyl, n-C16:0) [cytosol] + 0.02952 Phosphatidylethanolamine (dihexadecanoyl, n-C16:0) [periplasm] + 0.00364 Phosphatidylethanolamine (dihexadec-9enoyl, n-C16:1) [cytosol] + 0.00936 Phosphatidylethanolamine (dihexadec-9enoyl, n-C16:1) [periplasm] + 0.00224 Phosphatidylethanolamine (dioctadec-11-enoyl, n-C18:1) [cytosol] + 0.00576 Phosphatidylethanolamine (dioctadec-11-enoyl, n-C18:1) [periplasm] + 0.001185 Phosphatidylglycerol (dihexadecanoyl, n-C16:0) [cytosol] + 0.001015 Phosphatidylglycerol (dihexadecanoyl, n-C16:0) [periplasm] + 0.000377 Phosphatidylglycerol (dihexadec-9-enoyl, n-C16:1) [cytosol] + 0.000323 Phosphatidylglycerol (dihexadec-9-enoyl, n-C16:1) [periplasm] + 0.000215 Phosphatidylglycerol (dioctadec-11-enoyl, n-C18:1) [cytosol] + 0.000185 Phosphatidylglycerol (dioctadec-11-enoyl, n-C18:1) [periplasm] + 0.211 L-Phenylalanine [cytosol] + 0.191 L-Proline [cytosol] + 0.444 L-Serine [cytosol] + 0.265 L-Threonine [cytosol] + 0.066 L-Tryptophan [cytosol] + 0.0408 Tetradecanoate (n-C14:0) [cytosol] + 0.066 L-Tyrosine [cytosol] + 0.003 UDPglucose [cytosol] + 0.076 UDPgalactose [cytosol] + 0.001 UDPgalacturonate [cytosol] + 0.107 UTP C9H11N2O15P3 [cytosol] + 0.319 L-Valine [cytosol] => 71.7 ADP C10H12N5O10P2 [cytosol] + 71.7 H+ [cytosol] + 71.7 Phosphate [cytosol] + 0.51169 Diphosphate [cytosol]